Cardiolipin Biosynthesis CL(18:2(9Z,12Z)/18:1(9Z)/20:5(5Z,8Z,11Z,14Z,17Z)/22:6(4Z,7Z,10Z,13Z,16Z,19Z)) (PW300941)

Organism: Mus musculus
Category: Metabolic
Propagated by homology from PW219228

Summary:
Cardiolipin (CL) is an important component of the inner mitochondrial membrane where it constitutes about 20% of the total lipid composition. It is essential for the optimal function of numerous enzymes that are involved in mitochondrial energy metabolism (Wikipedia). Cardiolipin biosynthesis occurs mainly in the mitochondria, but there also exists an alternative synthesis route for CDP-diacylglycerol that takes place in the endoplasmic reticulum. This second route may supplement this pathway. All membrane-localized enzymes are coloured dark green in the image. First, dihydroxyacetone phosphate (or glycerone phosphate) from glycolysis is used by the cytosolic enzyme glycerol-3-phosphate dehydrogenase [NAD(+)] to synthesize sn-glycerol 3-phosphate. Second, the mitochondrial outer membrane enzyme glycerol-3-phosphate acyltransferase esterifies an acyl-group to the sn-1 position of sn-glycerol 3-phosphate to form 1-acyl-sn-glycerol 3-phosphate (lysophosphatidic acid or LPA). Third, the enzyme 1-acyl-sn-glycerol-3-phosphate acyltransferase converts LPA into phosphatidic acid (PA or 1,2-diacyl-sn-glycerol 3-phosphate) by esterifying an acyl-group to the sn-2 position of the glycerol backbone. PA is then transferred to the inner mitochondrial membrane to continue cardiolipin synthesis. Fourth, magnesium-dependent phosphatidate cytidylyltransferase catalyzes the conversion of PA into CDP-diacylglycerol. Fifth, CDP-diacylglycerol--glycerol-3-phosphate 3-phosphatidyltransferase synthesizes phosphatidylglycerophosphate (PGP). Sixth, phosphatidylglycerophosphatase and protein-tyrosine phosphatase dephosphorylates PGP to form phosphatidylglycerol (PG). Last, cardiolipin synthase catalyzes the synthesis of cardiolipin by transferring a phosphatidyl group from a second CDP-diacylglycerol to PG. It requires a divalent metal cation cofactor.

Proteins:
Glycerol-3-phosphate dehydrogenase [NAD(+)], cytoplasmic (Gpd1, P13707); Glycerol-3-phosphate dehydrogenase [NAD(+)], cytoplasmic (Gpd1, Q5DTS5); 1-Acyl-sn-glycerol-3-phosphate acyltransferase epsilon (Agpat5, Q9D1E8); 1-acyl-sn-glycerol-3-phosphate acyltransferase epsilon (Agpat5, Q8CGN6); Phosphatidate cytidylyltransferase 2 (Cds2, Q99L43); Phosphatidate cytidylyltransferase 2 (Cds2, Q6NSU1); CDP-diacylglycerol--glycerol-3-phosphate 3-phosphatidyltransferase, mitochondrial (Pgs1, Q8BHF7); CDP-diacylglycerol--glycerol-3-phosphate 3-phosphatidyltransferase, mitochondrial (Pgs1, Q8R4R7); Phosphatidylglycerophosphatase and protein-tyrosine phosphatase 1 (Ptpmt1, Q66GT5); Phosphatidylglycerophosphatase and protein-tyrosine phosphatase 1 (Ptpmt1, Q9D622); Glycerol-3-phosphate acyltransferase; Cardiolipin synthase

Genes in the diagram:
Gpam, Crls1

Metabolites:
CDP-DG(18:2(9Z,12Z)/18:1(9Z)); Coenzyme A; Cytidine monophosphate; Cytidine triphosphate; Dihydroxyacetone phosphate; Glycerol 3-phosphate; Hydrogen Ion; Linoleoyl-CoA; LysoPA(18:2(9Z,12Z)/0:0); NAD; NADH; Oleoyl-CoA; PA(18:2(9Z,12Z)/18:1(9Z)); PG(16:0/16:0); PGP(18:2(9Z,12Z)/18:1(9Z)); Phosphate; Pyrophosphate; Water

Reactions among these elements:
1. Dihydroxyacetone phosphate + NADH => Glycerol 3-phosphate + NAD; catalyst: Glycerol-3-phosphate dehydrogenase [NAD(+)], cytoplasmic (Gpd1)
2. Linoleoyl-CoA + Glycerol 3-phosphate => Coenzyme A + LysoPA(18:2(9Z,12Z)/0:0); catalyst: Glycerol-3-phosphate acyltransferase (Gpam), glycerol-3-phosphate acyltransferase
3. LysoPA(18:2(9Z,12Z)/0:0) + Oleoyl-CoA => PA(18:2(9Z,12Z)/18:1(9Z)) + Coenzyme A; catalyst: 1-Acyl-sn-glycerol-3-phosphate acyltransferase epsilon (Agpat5)
4. Cytidine triphosphate + PA(18:2(9Z,12Z)/18:1(9Z)) => Pyrophosphate + CDP-DG(18:2(9Z,12Z)/18:1(9Z)); catalyst: Phosphatidate cytidylyltransferase 2 (Cds2)
5. CDP-DG(18:2(9Z,12Z)/18:1(9Z)) + Glycerol 3-phosphate => PGP(18:2(9Z,12Z)/18:1(9Z)) + Cytidine monophosphate; catalyst: CDP-diacylglycerol--glycerol-3-phosphate 3-phosphatidyltransferase, mitochondrial (Pgs1)